Reactions with no subsystem in an organism or community that the file does not name (part 380 of 494)
Subsystem of ME_matrix_GlcAer_WT (opencobra/cobratoolbox), a genome-scale metabolic model of an organism or community that the file does not name. It holds 61636 reactions.

- Orn_dim + 317 ATP C10H12N5O13P3 + b2660_mRNA_2 + degradosome + 317 H2O + 0.265819 b2660_min_slack + 344.21 b2660_max_slack <-> 317 ADP C10H12N5O10P2 + b2660_mRNA_2_degr + 317 H+ + 317 Phosphate. b2660_mRNA_degr1, no gene assigned.
- b2660_mRNA_2_degr + 1268 H2O -> Orn_dim_inact + 275 AMP C10H12N5O7P + 366 CMP C9H12N3O8P + degradosome_inact + 366 GMP C10H12N5O8P + 1268 H+ + 262 UMP C9H11N2O9P. b2660_mRNA_degr2, no gene assigned.
- Orn_dim + 362 ATP C10H12N5O13P3 + b2661_mRNA_2 + degradosome + 362 H2O + 0.232821 b2661_min_slack + 622.226 b2661_max_slack <-> 362 ADP C10H12N5O10P2 + b2661_mRNA_2_degr + 362 H+ + 362 Phosphate. b2661_mRNA_degr1, no gene assigned.
- b2661_mRNA_2_degr + 1448 H2O -> Orn_dim_inact + 325 AMP C10H12N5O7P + ATP C10H12N5O13P3 + 409 CMP C9H12N3O8P + degradosome_inact + 436 GMP C10H12N5O8P + 1448 H+ + 278 UMP C9H11N2O9P. b2661_mRNA_degr2, no gene assigned.
- Orn_dim + 320 ATP C10H12N5O13P3 + b2662_mRNA_2 + degradosome + 320 H2O + 0.263331 b2662_min_slack + 913.481 b2662_max_slack <-> 320 ADP C10H12N5O10P2 + b2662_mRNA_2_degr + 320 H+ + 320 Phosphate. b2662_mRNA_degr1, no gene assigned.
- b2662_mRNA_2_degr + 1280 H2O -> Orn_dim_inact + 266 AMP C10H12N5O7P + 347 CMP C9H12N3O8P + degradosome_inact + 413 GMP C10H12N5O8P + 1280 H+ + 255 UMP C9H11N2O9P. b2662_mRNA_degr2, no gene assigned.
- Orn_dim + 350 ATP C10H12N5O13P3 + b2663_mRNA_2 + degradosome + 350 H2O + 0.240792 b2663_min_slack + 377.307 b2663_max_slack <-> 350 ADP C10H12N5O10P2 + b2663_mRNA_2_degr + 350 H+ + 350 Phosphate. b2663_mRNA_degr1, no gene assigned.
- b2663_mRNA_2_degr + 1400 H2O -> Orn_dim_inact + 283 AMP C10H12N5O7P + 352 CMP C9H12N3O8P + degradosome_inact + 367 GMP C10H12N5O8P + 1400 H+ + 399 UMP C9H11N2O9P. b2663_mRNA_degr2, no gene assigned.
- Orn_dim + 61 ATP C10H12N5O13P3 + b2673_mRNA_2 + degradosome + 61 H2O + 1.36676 b2673_min_slack + 344.21 b2673_max_slack <-> 61 ADP C10H12N5O10P2 + b2673_mRNA_2_degr + 61 H+ + 61 Phosphate. b2673_mRNA_degr1, no gene assigned.
- b2673_mRNA_2_degr + 245 H2O -> Orn_dim_inact + 50 AMP C10H12N5O7P + ATP C10H12N5O13P3 + 62 CMP C9H12N3O8P + degradosome_inact + 69 GMP C10H12N5O8P + 245 H+ + 64 UMP C9H11N2O9P. b2673_mRNA_degr2, no gene assigned.
- Orn_dim + 101 ATP C10H12N5O13P3 + b2674_mRNA_2 + degradosome + 101 H2O + 0.819395 b2674_min_slack + 231.68 b2674_max_slack <-> 101 ADP C10H12N5O10P2 + b2674_mRNA_2_degr + 101 H+ + 101 Phosphate. b2674_mRNA_degr1, no gene assigned.
- b2674_mRNA_2_degr + 406 H2O -> Orn_dim_inact + 87 AMP C10H12N5O7P + 109 CMP C9H12N3O8P + degradosome_inact + 120 GMP C10H12N5O8P + 406 H+ + 91 UMP C9H11N2O9P. b2674_mRNA_degr2, no gene assigned.
- Orn_dim + 529 ATP C10H12N5O13P3 + b2675_mRNA_2 + degradosome + 529 H2O + 0.157312 b2675_min_slack + 344.21 b2675_max_slack <-> 529 ADP C10H12N5O10P2 + b2675_mRNA_2_degr + 529 H+ + 529 Phosphate. b2675_mRNA_degr1, no gene assigned.
- b2675_mRNA_2_degr + 2116 H2O -> Orn_dim_inact + 521 AMP C10H12N5O7P + 555 CMP C9H12N3O8P + degradosome_inact + 542 GMP C10H12N5O8P + 2116 H+ + 499 UMP C9H11N2O9P. b2675_mRNA_degr2, no gene assigned.
- Orn_dim + 240 ATP C10H12N5O13P3 + b2676_mRNA_2 + degradosome + 240 H2O + 0.351291 b2676_min_slack + 344.21 b2676_max_slack <-> 240 ADP C10H12N5O10P2 + b2676_mRNA_2_degr + 240 H+ + 240 Phosphate. b2676_mRNA_degr1, no gene assigned.
- b2676_mRNA_2_degr + 959 H2O -> Orn_dim_inact + 255 AMP C10H12N5O7P + 231 CMP C9H12N3O8P + degradosome_inact + 232 GMP C10H12N5O8P + 959 H+ + 242 UMP C9H11N2O9P. b2676_mRNA_degr2, no gene assigned.
- Orn_dim + 300 ATP C10H12N5O13P3 + b2677_mRNA_2 + degradosome + 300 H2O + 0.280391 b2677_min_slack + 417.024 b2677_max_slack <-> 300 ADP C10H12N5O10P2 + b2677_mRNA_2_degr + 300 H+ + 300 Phosphate. b2677_mRNA_degr1, no gene assigned.
- b2677_mRNA_2_degr + 1202 H2O -> Orn_dim_inact + 318 AMP C10H12N5O7P + ATP C10H12N5O13P3 + 277 CMP C9H12N3O8P + degradosome_inact + 313 GMP C10H12N5O8P + 1202 H+ + 294 UMP C9H11N2O9P. b2677_mRNA_degr2, no gene assigned.
- Orn_dim + 264 ATP C10H12N5O13P3 + b2678_mRNA_2 + degradosome + 264 H2O + 0.316689 b2678_min_slack + 264.777 b2678_max_slack <-> 264 ADP C10H12N5O10P2 + b2678_mRNA_2_degr + 264 H+ + 264 Phosphate. b2678_mRNA_degr1, no gene assigned.
- b2678_mRNA_2_degr + 1056 H2O -> Orn_dim_inact + 174 AMP C10H12N5O7P + 298 CMP C9H12N3O8P + degradosome_inact + 317 GMP C10H12N5O8P + 1056 H+ + 268 UMP C9H11N2O9P. b2678_mRNA_degr2, no gene assigned.
- Orn_dim + 248 ATP C10H12N5O13P3 + b2679_mRNA_2 + degradosome + 248 H2O + 0.339628 b2679_min_slack + 377.307 b2679_max_slack <-> 248 ADP C10H12N5O10P2 + b2679_mRNA_2_degr + 248 H+ + 248 Phosphate. b2679_mRNA_degr1, no gene assigned.
- b2679_mRNA_2_degr + 992 H2O -> Orn_dim_inact + 273 AMP C10H12N5O7P + 261 CMP C9H12N3O8P + degradosome_inact + 261 GMP C10H12N5O8P + 992 H+ + 198 UMP C9H11N2O9P. b2679_mRNA_degr2, no gene assigned.
- GrpE_dim + b2687_m_DnaKJ_complex + H2O -> DnaJ_dim_inact + LuxS_DnaK_GrpE_complex + ADP C10H12N5O10P2 + H+ + Phosphate. b2687_fold_KJE_2, no gene assigned.
- LuxS_DnaK_GrpE_complex + ATP C10H12N5O13P3 -> DnaK_mono.ATP_inact + GrpE_dim_inact + LuxS_mono. b2687_fold_KJE_3, no gene assigned.
- Orn_dim + 129 ATP C10H12N5O13P3 + b2687_mRNA_2 + degradosome + 129 H2O + 0.65298 b2687_min_slack + 1151.78 b2687_max_slack <-> 129 ADP C10H12N5O10P2 + b2687_mRNA_2_degr + 129 H+ + 129 Phosphate. b2687_mRNA_degr1, no gene assigned.
- b2687_mRNA_2_degr + 515 H2O -> Orn_dim_inact + 136 AMP C10H12N5O7P + ATP C10H12N5O13P3 + 121 CMP C9H12N3O8P + degradosome_inact + 145 GMP C10H12N5O8P + 515 H+ + 113 UMP C9H11N2O9P. b2687_mRNA_degr2, no gene assigned.
- Orn_dim + 389 ATP C10H12N5O13P3 + b2688_mRNA_2 + degradosome + 389 H2O + 0.216682 b2688_min_slack + 344.21 b2688_max_slack <-> 389 ADP C10H12N5O10P2 + b2688_mRNA_2_degr + 389 H+ + 389 Phosphate. b2688_mRNA_degr1, no gene assigned.
- b2688_mRNA_2_degr + 1556 H2O -> Orn_dim_inact + 380 AMP C10H12N5O7P + 370 CMP C9H12N3O8P + degradosome_inact + 429 GMP C10H12N5O8P + 1556 H+ + 377 UMP C9H11N2O9P + UTP C9H11N2O15P3. b2688_mRNA_degr2, no gene assigned.
- Orn_dim + 106 ATP C10H12N5O13P3 + b2689_mRNA_2 + degradosome + 106 H2O + 0.785095 b2689_min_slack + 297.874 b2689_max_slack <-> 106 ADP C10H12N5O10P2 + b2689_mRNA_2_degr + 106 H+ + 106 Phosphate. b2689_mRNA_degr1, no gene assigned.
- b2689_mRNA_2_degr + 424 H2O -> Orn_dim_inact + 84 AMP C10H12N5O7P + 91 CMP C9H12N3O8P + degradosome_inact + 119 GMP C10H12N5O8P + 424 H+ + 131 UMP C9H11N2O9P. b2689_mRNA_degr2, no gene assigned.
- Orn_dim + 141 ATP C10H12N5O13P3 + b2690_mRNA_2 + degradosome + 141 H2O + 0.59435 b2690_min_slack + 383.927 b2690_max_slack <-> 141 ADP C10H12N5O10P2 + b2690_mRNA_2_degr + 141 H+ + 141 Phosphate. b2690_mRNA_degr1, no gene assigned.
- b2690_mRNA_2_degr + 566 H2O -> Orn_dim_inact + 125 AMP C10H12N5O7P + ATP C10H12N5O13P3 + 134 CMP C9H12N3O8P + degradosome_inact + 169 GMP C10H12N5O8P + 566 H+ + 138 UMP C9H11N2O9P. b2690_mRNA_degr2, no gene assigned.
- Orn_dim + 657 ATP C10H12N5O13P3 + b2697_mRNA_2 + degradosome + 657 H2O + 0.128264 b2697_min_slack + 132.388 b2697_max_slack <-> 657 ADP C10H12N5O10P2 + b2697_mRNA_2_degr + 657 H+ + 657 Phosphate. b2697_mRNA_degr1, no gene assigned.
- b2697_mRNA_2_degr + 2630 H2O -> Orn_dim_inact + 626 AMP C10H12N5O7P + ATP C10H12N5O13P3 + 637 CMP C9H12N3O8P + degradosome_inact + 774 GMP C10H12N5O8P + 2630 H+ + 593 UMP C9H11N2O9P. b2697_mRNA_degr2, no gene assigned.
- Orn_dim + 271 ATP C10H12N5O13P3 + b2701_mRNA_2 + degradosome + 271 H2O + 0.310571 b2701_min_slack + 344.21 b2701_max_slack <-> 271 ADP C10H12N5O10P2 + b2701_mRNA_2_degr + 271 H+ + 271 Phosphate. b2701_mRNA_degr1, no gene assigned.
- b2701_mRNA_2_degr + 1085 H2O -> Orn_dim_inact + 251 AMP C10H12N5O7P + ATP C10H12N5O13P3 + 290 CMP C9H12N3O8P + degradosome_inact + 309 GMP C10H12N5O8P + 1085 H+ + 235 UMP C9H11N2O9P. b2701_mRNA_degr2, no gene assigned.
- Orn_dim + 141 ATP C10H12N5O13P3 + b2702_mRNA_2 + degradosome + 141 H2O + 0.597506 b2702_min_slack + 450.121 b2702_max_slack <-> 141 ADP C10H12N5O10P2 + b2702_mRNA_2_degr + 141 H+ + 141 Phosphate. b2702_mRNA_degr1, no gene assigned.
- b2702_mRNA_2_degr + 563 H2O -> Orn_dim_inact + 122 AMP C10H12N5O7P + ATP C10H12N5O13P3 + 145 CMP C9H12N3O8P + degradosome_inact + 138 GMP C10H12N5O8P + 563 H+ + 158 UMP C9H11N2O9P. b2702_mRNA_degr2, no gene assigned.
- Orn_dim + 239 ATP C10H12N5O13P3 + b2703_mRNA_2 + degradosome + 239 H2O + 0.351291 b2703_min_slack + 503.076 b2703_max_slack <-> 239 ADP C10H12N5O10P2 + b2703_mRNA_2_degr + 239 H+ + 239 Phosphate. b2703_mRNA_degr1, no gene assigned.
- b2703_mRNA_2_degr + 955 H2O -> Orn_dim_inact + 194 AMP C10H12N5O7P + 258 CMP C9H12N3O8P + degradosome_inact + 266 GMP C10H12N5O8P + 955 H+ + 238 UMP C9H11N2O9P. b2703_mRNA_degr2, no gene assigned.
- Orn_dim + 93 ATP C10H12N5O13P3 + b2704_mRNA_2 + degradosome + 93 H2O + 0.905069 b2704_min_slack + 503.076 b2704_max_slack <-> 93 ADP C10H12N5O10P2 + b2704_mRNA_2_degr + 93 H+ + 93 Phosphate. b2704_mRNA_degr1, no gene assigned.
- b2704_mRNA_2_degr + 371 H2O -> Orn_dim_inact + 76 AMP C10H12N5O7P + 104 CMP C9H12N3O8P + degradosome_inact + 101 GMP C10H12N5O8P + 371 H+ + 91 UMP C9H11N2O9P. b2704_mRNA_degr2, no gene assigned.
- Orn_dim + 195 ATP C10H12N5O13P3 + b2705_mRNA_2 + degradosome + 195 H2O + 0.432254 b2705_min_slack + 456.74 b2705_max_slack <-> 195 ADP C10H12N5O10P2 + b2705_mRNA_2_degr + 195 H+ + 195 Phosphate. b2705_mRNA_degr1, no gene assigned.
- b2705_mRNA_2_degr + 779 H2O -> Orn_dim_inact + 175 AMP C10H12N5O7P + 188 CMP C9H12N3O8P + degradosome_inact + 228 GMP C10H12N5O8P + 779 H+ + 189 UMP C9H11N2O9P. b2705_mRNA_degr2, no gene assigned.
- Orn_dim + 90 ATP C10H12N5O13P3 + b2706_mRNA_2 + degradosome + 90 H2O + 0.935154 b2706_min_slack + 417.024 b2706_max_slack <-> 90 ADP C10H12N5O10P2 + b2706_mRNA_2_degr + 90 H+ + 90 Phosphate. b2706_mRNA_degr1, no gene assigned.
- b2706_mRNA_2_degr + 359 H2O -> Orn_dim_inact + 75 AMP C10H12N5O7P + 104 CMP C9H12N3O8P + degradosome_inact + 94 GMP C10H12N5O8P + 359 H+ + 87 UMP C9H11N2O9P. b2706_mRNA_degr2, no gene assigned.
- Orn_dim + 193 ATP C10H12N5O13P3 + b2707_mRNA_2 + degradosome + 193 H2O + 0.435601 b2707_min_slack + 397.165 b2707_max_slack <-> 193 ADP C10H12N5O10P2 + b2707_mRNA_2_degr + 193 H+ + 193 Phosphate. b2707_mRNA_degr1, no gene assigned.
- b2707_mRNA_2_degr + 773 H2O -> Orn_dim_inact + 213 AMP C10H12N5O7P + 185 CMP C9H12N3O8P + degradosome_inact + 193 GMP C10H12N5O8P + 773 H+ + 183 UMP C9H11N2O9P. b2707_mRNA_degr2, no gene assigned.
- Orn_dim + 239 ATP C10H12N5O13P3 + b2708_mRNA_2 + degradosome + 239 H2O + 0.349111 b2708_min_slack + 377.307 b2708_max_slack <-> 239 ADP C10H12N5O10P2 + b2708_mRNA_2_degr + 239 H+ + 239 Phosphate. b2708_mRNA_degr1, no gene assigned.
- b2708_mRNA_2_degr + 957 H2O -> Orn_dim_inact + 213 AMP C10H12N5O7P + 262 CMP C9H12N3O8P + degradosome_inact + 289 GMP C10H12N5O8P + 957 H+ + 194 UMP C9H11N2O9P. b2708_mRNA_degr2, no gene assigned.
- Orn_dim + 360 ATP C10H12N5O13P3 + b2710_mRNA_2 + degradosome + 360 H2O + 0.234275 b2710_min_slack + 3971.65 b2710_max_slack <-> 360 ADP C10H12N5O10P2 + b2710_mRNA_2_degr + 360 H+ + 360 Phosphate. b2710_mRNA_degr1, no gene assigned.
- b2710_mRNA_2_degr + 1439 H2O -> Orn_dim_inact + 374 AMP C10H12N5O7P + ATP C10H12N5O13P3 + 376 CMP C9H12N3O8P + degradosome_inact + 392 GMP C10H12N5O8P + 1439 H+ + 297 UMP C9H11N2O9P. b2710_mRNA_degr2, no gene assigned.
- Orn_dim + 282 ATP C10H12N5O13P3 + b2711_mRNA_2 + degradosome + 282 H2O + 0.297437 b2711_min_slack + 350.829 b2711_max_slack <-> 282 ADP C10H12N5O10P2 + b2711_mRNA_2_degr + 282 H+ + 282 Phosphate. b2711_mRNA_degr1, no gene assigned.
- b2711_mRNA_2_degr + 1129 H2O -> Orn_dim_inact + 271 AMP C10H12N5O7P + 286 CMP C9H12N3O8P + degradosome_inact + 326 GMP C10H12N5O8P + 1129 H+ + 247 UMP C9H11N2O9P. b2711_mRNA_degr2, no gene assigned.
- Orn_dim + 115 ATP C10H12N5O13P3 + b2717_mRNA_2 + degradosome + 115 H2O + 0.715234 b2717_min_slack + 695.04 b2717_max_slack <-> 115 ADP C10H12N5O10P2 + b2717_mRNA_2_degr + 115 H+ + 115 Phosphate. b2717_mRNA_degr1, no gene assigned.
- b2717_mRNA_2_degr + 462 H2O -> Orn_dim_inact + 113 AMP C10H12N5O7P + 111 CMP C9H12N3O8P + degradosome_inact + 139 GMP C10H12N5O8P + 462 H+ + 100 UMP C9H11N2O9P. b2717_mRNA_degr2, no gene assigned.
- Orn_dim + 101 ATP C10H12N5O13P3 + b2718_mRNA_2 + degradosome + 101 H2O + 0.819395 b2718_min_slack + 417.024 b2718_max_slack <-> 101 ADP C10H12N5O10P2 + b2718_mRNA_2_degr + 101 H+ + 101 Phosphate. b2718_mRNA_degr1, no gene assigned.
- b2718_mRNA_2_degr + 406 H2O -> Orn_dim_inact + 103 AMP C10H12N5O7P + 94 CMP C9H12N3O8P + degradosome_inact + 122 GMP C10H12N5O8P + 406 H+ + 88 UMP C9H11N2O9P. b2718_mRNA_degr2, no gene assigned.
- Orn_dim + 191 ATP C10H12N5O13P3 + b2719_mRNA_2 + degradosome + 191 H2O + 0.439 b2719_min_slack + 549.412 b2719_max_slack <-> 191 ADP C10H12N5O10P2 + b2719_mRNA_2_degr + 191 H+ + 191 Phosphate. b2719_mRNA_degr1, no gene assigned.
- b2719_mRNA_2_degr + 766 H2O -> Orn_dim_inact + 157 AMP C10H12N5O7P + 206 CMP C9H12N3O8P + degradosome_inact + 227 GMP C10H12N5O8P + 766 H+ + 177 UMP C9H11N2O9P. b2719_mRNA_degr2, no gene assigned.
- Orn_dim + 135 ATP C10H12N5O13P3 + b2720_mRNA_2 + degradosome + 135 H2O + 0.620571 b2720_min_slack + 430.263 b2720_max_slack <-> 135 ADP C10H12N5O10P2 + b2720_mRNA_2_degr + 135 H+ + 135 Phosphate. b2720_mRNA_degr1, no gene assigned.
- b2720_mRNA_2_degr + 542 H2O -> Orn_dim_inact + 133 AMP C10H12N5O7P + 156 CMP C9H12N3O8P + degradosome_inact + 146 GMP C10H12N5O8P + 542 H+ + 108 UMP C9H11N2O9P. b2720_mRNA_degr2, no gene assigned.
- Orn_dim + 427 ATP C10H12N5O13P3 + b2721_mRNA_2 + degradosome + 427 H2O + 0.197306 b2721_min_slack + 522.935 b2721_max_slack <-> 427 ADP C10H12N5O10P2 + b2721_mRNA_2_degr + 427 H+ + 427 Phosphate. b2721_mRNA_degr1, no gene assigned.
- b2721_mRNA_2_degr + 1709 H2O -> Orn_dim_inact + 370 AMP C10H12N5O7P + 479 CMP C9H12N3O8P + degradosome_inact + 494 GMP C10H12N5O8P + 1709 H+ + 367 UMP C9H11N2O9P. b2721_mRNA_degr2, no gene assigned.
- Orn_dim + 231 ATP C10H12N5O13P3 + b2722_mRNA_2 + degradosome + 231 H2O + 0.364963 b2722_min_slack + 383.927 b2722_max_slack <-> 231 ADP C10H12N5O10P2 + b2722_mRNA_2_degr + 231 H+ + 231 Phosphate. b2722_mRNA_degr1, no gene assigned.
- b2722_mRNA_2_degr + 923 H2O -> Orn_dim_inact + 140 AMP C10H12N5O7P + 254 CMP C9H12N3O8P + degradosome_inact + 286 GMP C10H12N5O8P + 923 H+ + 244 UMP C9H11N2O9P. b2722_mRNA_degr2, no gene assigned.
- Orn_dim + 455 ATP C10H12N5O13P3 + b2723_mRNA_2 + degradosome + 455 H2O + 0.184678 b2723_min_slack + 536.173 b2723_max_slack <-> 455 ADP C10H12N5O10P2 + b2723_mRNA_2_degr + 455 H+ + 455 Phosphate. b2723_mRNA_degr1, no gene assigned.
- b2723_mRNA_2_degr + 1822 H2O -> Orn_dim_inact + 293 AMP C10H12N5O7P + 483 CMP C9H12N3O8P + degradosome_inact + 579 GMP C10H12N5O8P + 1822 H+ + 468 UMP C9H11N2O9P. b2723_mRNA_degr2, no gene assigned.
- Orn_dim + 153 ATP C10H12N5O13P3 + b2724_mRNA_2 + degradosome + 153 H2O + 0.550719 b2724_min_slack + 483.218 b2724_max_slack <-> 153 ADP C10H12N5O10P2 + b2724_mRNA_2_degr + 153 H+ + 153 Phosphate. b2724_mRNA_degr1, no gene assigned.
- b2724_mRNA_2_degr + 611 H2O -> Orn_dim_inact + 127 AMP C10H12N5O7P + 179 CMP C9H12N3O8P + degradosome_inact + 172 GMP C10H12N5O8P + 611 H+ + 134 UMP C9H11N2O9P. b2724_mRNA_degr2, no gene assigned.
- Orn_dim + 115 ATP C10H12N5O13P3 + b2725_mRNA_2 + degradosome + 115 H2O + 0.729137 b2725_min_slack + 503.076 b2725_max_slack <-> 115 ADP C10H12N5O10P2 + b2725_mRNA_2_degr + 115 H+ + 115 Phosphate. b2725_mRNA_degr1, no gene assigned.
- b2725_mRNA_2_degr + 461 H2O -> Orn_dim_inact + 132 AMP C10H12N5O7P + ATP C10H12N5O13P3 + 116 CMP C9H12N3O8P + degradosome_inact + 116 GMP C10H12N5O8P + 461 H+ + 97 UMP C9H11N2O9P. b2725_mRNA_degr2, no gene assigned.
- Orn_dim + 159 ATP C10H12N5O13P3 + b2738_mRNA_2 + degradosome + 159 H2O + 0.527485 b2738_min_slack + 383.927 b2738_max_slack <-> 159 ADP C10H12N5O10P2 + b2738_mRNA_2_degr + 159 H+ + 159 Phosphate. b2738_mRNA_degr1, no gene assigned.
- b2738_mRNA_2_degr + 638 H2O -> Orn_dim_inact + 149 AMP C10H12N5O7P + ATP C10H12N5O13P3 + 157 CMP C9H12N3O8P + degradosome_inact + 185 GMP C10H12N5O8P + 638 H+ + 147 UMP C9H11N2O9P. b2738_mRNA_degr2, no gene assigned.
- Orn_dim + 194 ATP C10H12N5O13P3 + b2739_mRNA_2 + degradosome + 194 H2O + 0.433921 b2739_min_slack + 529.554 b2739_max_slack <-> 194 ADP C10H12N5O10P2 + b2739_mRNA_2_degr + 194 H+ + 194 Phosphate. b2739_mRNA_degr1, no gene assigned.
- b2739_mRNA_2_degr + 776 H2O -> Orn_dim_inact + 191 AMP C10H12N5O7P + 200 CMP C9H12N3O8P + degradosome_inact + 200 GMP C10H12N5O8P + 776 H+ + 186 UMP C9H11N2O9P. b2739_mRNA_degr2, no gene assigned.
- Orn_dim + 248 ATP C10H12N5O13P3 + b2741_mRNA_2 + degradosome + 248 H2O + 0.339628 b2741_min_slack + 463.36 b2741_max_slack <-> 248 ADP C10H12N5O10P2 + b2741_mRNA_2_degr + 248 H+ + 248 Phosphate. b2741_mRNA_degr1, no gene assigned.
- b2741_mRNA_2_degr + 992 H2O -> Orn_dim_inact + 253 AMP C10H12N5O7P + ATP C10H12N5O13P3 + 225 CMP C9H12N3O8P + degradosome_inact + 292 GMP C10H12N5O8P + 992 H+ + 222 UMP C9H11N2O9P. b2741_mRNA_degr2, no gene assigned.
- Orn_dim + 285 ATP C10H12N5O13P3 + b2742_mRNA_2 + degradosome + 285 H2O + 0.295873 b2742_min_slack + 443.501 b2742_max_slack <-> 285 ADP C10H12N5O10P2 + b2742_mRNA_2_degr + 285 H+ + 285 Phosphate. b2742_mRNA_degr1, no gene assigned.
- b2742_mRNA_2_degr + 1139 H2O -> Orn_dim_inact + 312 AMP C10H12N5O7P + ATP C10H12N5O13P3 + 308 CMP C9H12N3O8P + degradosome_inact + 290 GMP C10H12N5O8P + 1139 H+ + 229 UMP C9H11N2O9P. b2742_mRNA_degr2, no gene assigned.
- Orn_dim + 155 ATP C10H12N5O13P3 + b2743_mRNA_2 + degradosome + 155 H2O + 0.537565 b2743_min_slack + 344.21 b2743_max_slack <-> 155 ADP C10H12N5O10P2 + b2743_mRNA_2_degr + 155 H+ + 155 Phosphate. b2743_mRNA_degr1, no gene assigned.
- b2743_mRNA_2_degr + 619 H2O -> Orn_dim_inact + 143 AMP C10H12N5O7P + 143 CMP C9H12N3O8P + degradosome_inact + 190 GMP C10H12N5O8P + 619 H+ + 144 UMP C9H11N2O9P. b2743_mRNA_degr2, no gene assigned.
- Orn_dim + 190 ATP C10H12N5O13P3 + b2744_mRNA_2 + degradosome + 190 H2O + 0.442452 b2744_min_slack + 244.919 b2744_max_slack <-> 190 ADP C10H12N5O10P2 + b2744_mRNA_2_degr + 190 H+ + 190 Phosphate. b2744_mRNA_degr1, no gene assigned.
- b2744_mRNA_2_degr + 761 H2O -> Orn_dim_inact + 156 AMP C10H12N5O7P + ATP C10H12N5O13P3 + 193 CMP C9H12N3O8P + degradosome_inact + 224 GMP C10H12N5O8P + 761 H+ + 188 UMP C9H11N2O9P. b2744_mRNA_degr2, no gene assigned.
- Orn_dim + 262 ATP C10H12N5O13P3 + b2745_mRNA_2 + degradosome + 262 H2O + 0.321209 b2745_min_slack + 311.113 b2745_max_slack <-> 262 ADP C10H12N5O10P2 + b2745_mRNA_2_degr + 262 H+ + 262 Phosphate. b2745_mRNA_degr1, no gene assigned.
- b2745_mRNA_2_degr + 1049 H2O -> Orn_dim_inact + 261 AMP C10H12N5O7P + ATP C10H12N5O13P3 + 238 CMP C9H12N3O8P + degradosome_inact + 310 GMP C10H12N5O8P + 1049 H+ + 240 UMP C9H11N2O9P. b2745_mRNA_degr2, no gene assigned.
- Orn_dim + 120 ATP C10H12N5O13P3 + b2746_mRNA_2 + degradosome + 120 H2O + 0.701852 b2746_min_slack + 357.449 b2746_max_slack <-> 120 ADP C10H12N5O10P2 + b2746_mRNA_2_degr + 120 H+ + 120 Phosphate. b2746_mRNA_degr1, no gene assigned.
- b2746_mRNA_2_degr + 479 H2O -> Orn_dim_inact + 109 AMP C10H12N5O7P + ATP C10H12N5O13P3 + 114 CMP C9H12N3O8P + degradosome_inact + 144 GMP C10H12N5O8P + 479 H+ + 112 UMP C9H11N2O9P. b2746_mRNA_degr2, no gene assigned.
- Orn_dim + 177 ATP C10H12N5O13P3 + b2747_mRNA_2 + degradosome + 177 H2O + 0.474144 b2747_min_slack + 383.927 b2747_max_slack <-> 177 ADP C10H12N5O10P2 + b2747_mRNA_2_degr + 177 H+ + 177 Phosphate. b2747_mRNA_degr1, no gene assigned.
- b2747_mRNA_2_degr + 710 H2O -> Orn_dim_inact + 153 AMP C10H12N5O7P + ATP C10H12N5O13P3 + 197 CMP C9H12N3O8P + degradosome_inact + 197 GMP C10H12N5O8P + 710 H+ + 163 UMP C9H11N2O9P. b2747_mRNA_degr2, no gene assigned.
- Orn_dim + 151 ATP C10H12N5O13P3 + b2750_mRNA_2 + degradosome + 151 H2O + 0.556163 b2750_min_slack + 344.21 b2750_max_slack <-> 151 ADP C10H12N5O10P2 + b2750_mRNA_2_degr + 151 H+ + 151 Phosphate. b2750_mRNA_degr1, no gene assigned.
- b2750_mRNA_2_degr + 604 H2O -> Orn_dim_inact + 146 AMP C10H12N5O7P + 143 CMP C9H12N3O8P + degradosome_inact + 175 GMP C10H12N5O8P + 604 H+ + 141 UMP C9H11N2O9P. b2750_mRNA_degr2, no gene assigned.
- Orn_dim + 357 ATP C10H12N5O13P3 + b2751_mRNA_2 + degradosome + 357 H2O + 0.236243 b2751_min_slack + 304.494 b2751_max_slack <-> 357 ADP C10H12N5O10P2 + b2751_mRNA_2_degr + 357 H+ + 357 Phosphate. b2751_mRNA_degr1, no gene assigned.
- b2751_mRNA_2_degr + 1427 H2O -> Orn_dim_inact + 326 AMP C10H12N5O7P + 362 CMP C9H12N3O8P + degradosome_inact + 418 GMP C10H12N5O8P + 1427 H+ + 322 UMP C9H11N2O9P. b2751_mRNA_degr2, no gene assigned.
- Orn_dim + 227 ATP C10H12N5O13P3 + b2752_mRNA_2 + degradosome + 227 H2O + 0.370979 b2752_min_slack + 344.21 b2752_max_slack <-> 227 ADP C10H12N5O10P2 + b2752_mRNA_2_degr + 227 H+ + 227 Phosphate. b2752_mRNA_degr1, no gene assigned.
- b2752_mRNA_2_degr + 908 H2O -> Orn_dim_inact + 228 AMP C10H12N5O7P + ATP C10H12N5O13P3 + 229 CMP C9H12N3O8P + degradosome_inact + 253 GMP C10H12N5O8P + 908 H+ + 198 UMP C9H11N2O9P. b2752_mRNA_degr2, no gene assigned.
- Orn_dim + 183 ATP C10H12N5O13P3 + b2762_mRNA_2 + degradosome + 183 H2O + 0.458683 b2762_min_slack + 377.307 b2762_max_slack <-> 183 ADP C10H12N5O10P2 + b2762_mRNA_2_degr + 183 H+ + 183 Phosphate. b2762_mRNA_degr1, no gene assigned.
- b2762_mRNA_2_degr + 734 H2O -> Orn_dim_inact + 204 AMP C10H12N5O7P + 175 CMP C9H12N3O8P + degradosome_inact + 198 GMP C10H12N5O8P + 734 H+ + 158 UMP C9H11N2O9P. b2762_mRNA_degr2, no gene assigned.
- Orn_dim + 428 ATP C10H12N5O13P3 + b2763_mRNA_2 + degradosome + 428 H2O + 0.196961 b2763_min_slack + 344.21 b2763_max_slack <-> 428 ADP C10H12N5O10P2 + b2763_mRNA_2_degr + 428 H+ + 428 Phosphate. b2763_mRNA_degr1, no gene assigned.
- b2763_mRNA_2_degr + 1711 H2O -> Orn_dim_inact + 420 AMP C10H12N5O7P + 450 CMP C9H12N3O8P + degradosome_inact + 510 GMP C10H12N5O8P + 1711 H+ + 332 UMP C9H11N2O9P. b2763_mRNA_degr2, no gene assigned.
- GrpE_dim + b2764_m_DnaKJ_complex + H2O -> CysJ_DnaK_GrpE_complex + DnaJ_dim_inact + ADP C10H12N5O10P2 + H+ + Phosphate. b2764_fold_KJE_2, no gene assigned.
- CysJ_DnaK_GrpE_complex + ATP C10H12N5O13P3 -> CysJ_mono + DnaK_mono.ATP_inact + GrpE_dim_inact. b2764_fold_KJE_3, no gene assigned.
- CysI_mono + CysJ_mono -> CysI_CysJ_cplx. CysI_CysJ_cplx_FORM, no gene assigned.
- Orn_dim + 450 ATP C10H12N5O13P3 + b2764_mRNA_2 + degradosome + 450 H2O + 0.187446 b2764_min_slack + 324.352 b2764_max_slack <-> 450 ADP C10H12N5O10P2 + b2764_mRNA_2_degr + 450 H+ + 450 Phosphate. b2764_mRNA_degr1, no gene assigned.
- b2764_mRNA_2_degr + 1799 H2O -> Orn_dim_inact + 416 AMP C10H12N5O7P + ATP C10H12N5O13P3 + 498 CMP C9H12N3O8P + degradosome_inact + 511 GMP C10H12N5O8P + 1799 H+ + 374 UMP C9H11N2O9P. b2764_mRNA_degr2, no gene assigned.
- Orn_dim + 324 ATP C10H12N5O13P3 + b2779_mRNA_2 + degradosome + 324 H2O + 0.259685 b2779_min_slack + 344.21 b2779_max_slack <-> 324 ADP C10H12N5O10P2 + b2779_mRNA_2_degr + 324 H+ + 324 Phosphate. b2779_mRNA_degr1, no gene assigned.
- b2779_mRNA_2_degr + 1298 H2O -> Orn_dim_inact + 354 AMP C10H12N5O7P + 320 CMP C9H12N3O8P + degradosome_inact + 334 GMP C10H12N5O8P + 1298 H+ + 291 UMP C9H11N2O9P. b2779_mRNA_degr2, no gene assigned.
- GrpE_dim + b2780_m_DnaKJ_complex + H2O -> DnaJ_dim_inact + PyrG_DnaK_GrpE_complex + ADP C10H12N5O10P2 + H+ + Phosphate. b2780_fold_KJE_2, no gene assigned.
- PyrG_DnaK_GrpE_complex + ATP C10H12N5O13P3 -> DnaK_mono.ATP_inact + GrpE_dim_inact + PyrG_mono. b2780_fold_KJE_3, no gene assigned.
- Orn_dim + 409 ATP C10H12N5O13P3 + b2780_mRNA_2 + degradosome + 409 H2O + 0.205974 b2780_min_slack + 244.919 b2780_max_slack <-> 409 ADP C10H12N5O10P2 + b2780_mRNA_2_degr + 409 H+ + 409 Phosphate. b2780_mRNA_degr1, no gene assigned.
- b2780_mRNA_2_degr + 1637 H2O -> Orn_dim_inact + 397 AMP C10H12N5O7P + ATP C10H12N5O13P3 + 406 CMP C9H12N3O8P + degradosome_inact + 444 GMP C10H12N5O8P + 1637 H+ + 390 UMP C9H11N2O9P. b2780_mRNA_degr2, no gene assigned.
- Orn_dim + 198 ATP C10H12N5O13P3 + b2781_mRNA_2 + degradosome + 198 H2O + 0.425713 b2781_min_slack + 377.307 b2781_max_slack <-> 198 ADP C10H12N5O10P2 + b2781_mRNA_2_degr + 198 H+ + 198 Phosphate. b2781_mRNA_degr1, no gene assigned.
- b2781_mRNA_2_degr + 791 H2O -> Orn_dim_inact + 209 AMP C10H12N5O7P + ATP C10H12N5O13P3 + 176 CMP C9H12N3O8P + degradosome_inact + 226 GMP C10H12N5O8P + 791 H+ + 180 UMP C9H11N2O9P. b2781_mRNA_degr2, no gene assigned.
- Orn_dim + 83 ATP C10H12N5O13P3 + b2782_mRNA_2 + degradosome + 83 H2O + 1.00175 b2782_min_slack + 344.21 b2782_max_slack <-> 83 ADP C10H12N5O10P2 + b2782_mRNA_2_degr + 83 H+ + 83 Phosphate. b2782_mRNA_degr1, no gene assigned.
- b2782_mRNA_2_degr + 334 H2O -> Orn_dim_inact + 98 AMP C10H12N5O7P + 66 CMP C9H12N3O8P + degradosome_inact + 89 GMP C10H12N5O8P + 334 H+ + 82 UMP C9H11N2O9P. b2782_mRNA_degr2, no gene assigned.
- Orn_dim + 62 ATP C10H12N5O13P3 + b2783_mRNA_2 + degradosome + 62 H2O + 1.35036 b2783_min_slack + 509.696 b2783_max_slack <-> 62 ADP C10H12N5O10P2 + b2783_mRNA_2_degr + 62 H+ + 62 Phosphate. b2783_mRNA_degr1, no gene assigned.
- b2783_mRNA_2_degr + 248 H2O -> Orn_dim_inact + 73 AMP C10H12N5O7P + ATP C10H12N5O13P3 + 50 CMP C9H12N3O8P + degradosome_inact + 71 GMP C10H12N5O8P + 248 H+ + 54 UMP C9H11N2O9P. b2783_mRNA_degr2, no gene assigned.
- Orn_dim + 558 ATP C10H12N5O13P3 + b2784_mRNA_2 + degradosome + 558 H2O + 0.15098 b2784_min_slack + 695.04 b2784_max_slack <-> 558 ADP C10H12N5O10P2 + b2784_mRNA_2_degr + 558 H+ + 558 Phosphate. b2784_mRNA_degr1, no gene assigned.
- b2784_mRNA_2_degr + 2234 H2O -> Orn_dim_inact + 546 AMP C10H12N5O7P + ATP C10H12N5O13P3 + 550 CMP C9H12N3O8P + degradosome_inact + 652 GMP C10H12N5O8P + 2234 H+ + 486 UMP C9H11N2O9P. b2784_mRNA_degr2, no gene assigned.
- Orn_dim + 325 ATP C10H12N5O13P3 + b2785_mRNA_2 + degradosome + 325 H2O + 0.259087 b2785_min_slack + 377.307 b2785_max_slack <-> 325 ADP C10H12N5O10P2 + b2785_mRNA_2_degr + 325 H+ + 325 Phosphate. b2785_mRNA_degr1, no gene assigned.
- b2785_mRNA_2_degr + 1301 H2O -> Orn_dim_inact + 330 AMP C10H12N5O7P + ATP C10H12N5O13P3 + 321 CMP C9H12N3O8P + degradosome_inact + 349 GMP C10H12N5O8P + 1301 H+ + 301 UMP C9H11N2O9P. b2785_mRNA_degr2, no gene assigned.
- Orn_dim + 335 ATP C10H12N5O13P3 + b2787_mRNA_2 + degradosome + 335 H2O + 0.251558 b2787_min_slack + 350.829 b2787_max_slack <-> 335 ADP C10H12N5O10P2 + b2787_mRNA_2_degr + 335 H+ + 335 Phosphate. b2787_mRNA_degr1, no gene assigned.
- b2787_mRNA_2_degr + 1340 H2O -> Orn_dim_inact + 318 AMP C10H12N5O7P + 312 CMP C9H12N3O8P + degradosome_inact + 402 GMP C10H12N5O8P + 1340 H+ + 309 UMP C9H11N2O9P. b2787_mRNA_degr2, no gene assigned.
- Orn_dim + 335 ATP C10H12N5O13P3 + b2788_mRNA_2 + degradosome + 335 H2O + 0.251558 b2788_min_slack + 522.935 b2788_max_slack <-> 335 ADP C10H12N5O10P2 + b2788_mRNA_2_degr + 335 H+ + 335 Phosphate. b2788_mRNA_degr1, no gene assigned.
- b2788_mRNA_2_degr + 1340 H2O -> Orn_dim_inact + 300 AMP C10H12N5O7P + 335 CMP C9H12N3O8P + degradosome_inact + 389 GMP C10H12N5O8P + 1340 H+ + 317 UMP C9H11N2O9P. b2788_mRNA_degr2, no gene assigned.
- Orn_dim + 338 ATP C10H12N5O13P3 + b2789_mRNA_2 + degradosome + 338 H2O + 0.249328 b2789_min_slack + 377.307 b2789_max_slack <-> 338 ADP C10H12N5O10P2 + b2789_mRNA_2_degr + 338 H+ + 338 Phosphate. b2789_mRNA_degr1, no gene assigned.
- b2789_mRNA_2_degr + 1352 H2O -> Orn_dim_inact + 259 AMP C10H12N5O7P + ATP C10H12N5O13P3 + 307 CMP C9H12N3O8P + degradosome_inact + 400 GMP C10H12N5O8P + 1352 H+ + 386 UMP C9H11N2O9P. b2789_mRNA_degr2, no gene assigned.
- Orn_dim + 112 ATP C10H12N5O13P3 + b2790_mRNA_2 + degradosome + 112 H2O + 0.748538 b2790_min_slack + 264.777 b2790_max_slack <-> 112 ADP C10H12N5O10P2 + b2790_mRNA_2_degr + 112 H+ + 112 Phosphate. b2790_mRNA_degr1, no gene assigned.
- b2790_mRNA_2_degr + 449 H2O -> Orn_dim_inact + 107 AMP C10H12N5O7P + 100 CMP C9H12N3O8P + degradosome_inact + 137 GMP C10H12N5O8P + 449 H+ + 106 UMP C9H11N2O9P. b2790_mRNA_degr2, no gene assigned.
- Orn_dim + 195 ATP C10H12N5O13P3 + b2791_mRNA_2 + degradosome + 195 H2O + 0.4306 b2791_min_slack + 377.307 b2791_max_slack <-> 195 ADP C10H12N5O10P2 + b2791_mRNA_2_degr + 195 H+ + 195 Phosphate. b2791_mRNA_degr1, no gene assigned.
- b2791_mRNA_2_degr + 781 H2O -> Orn_dim_inact + 184 AMP C10H12N5O7P + 196 CMP C9H12N3O8P + degradosome_inact + 227 GMP C10H12N5O8P + 781 H+ + 175 UMP C9H11N2O9P. b2791_mRNA_degr2, no gene assigned.
- Orn_dim + 82 ATP C10H12N5O13P3 + b2792_mRNA_2 + degradosome + 82 H2O + 1.01991 b2792_min_slack + 350.829 b2792_max_slack <-> 82 ADP C10H12N5O10P2 + b2792_mRNA_2_degr + 82 H+ + 82 Phosphate. b2792_mRNA_degr1, no gene assigned.
- b2792_mRNA_2_degr + 329 H2O -> Orn_dim_inact + 77 AMP C10H12N5O7P + ATP C10H12N5O13P3 + 87 CMP C9H12N3O8P + degradosome_inact + 86 GMP C10H12N5O8P + 329 H+ + 79 UMP C9H11N2O9P. b2792_mRNA_degr2, no gene assigned.
- Orn_dim + 212 ATP C10H12N5O13P3 + b2794_mRNA_2 + degradosome + 212 H2O + 0.397165 b2794_min_slack + 344.21 b2794_max_slack <-> 212 ADP C10H12N5O10P2 + b2794_mRNA_2_degr + 212 H+ + 212 Phosphate. b2794_mRNA_degr1, no gene assigned.
- b2794_mRNA_2_degr + 848 H2O -> Orn_dim_inact + 219 AMP C10H12N5O7P + ATP C10H12N5O13P3 + 208 CMP C9H12N3O8P + degradosome_inact + 207 GMP C10H12N5O8P + 848 H+ + 214 UMP C9H11N2O9P. b2794_mRNA_degr2, no gene assigned.
- Orn_dim + 322 ATP C10H12N5O13P3 + b2796_mRNA_2 + degradosome + 322 H2O + 0.261495 b2796_min_slack + 430.263 b2796_max_slack <-> 322 ADP C10H12N5O10P2 + b2796_mRNA_2_degr + 322 H+ + 322 Phosphate. b2796_mRNA_degr1, no gene assigned.
- b2796_mRNA_2_degr + 1289 H2O -> Orn_dim_inact + 276 AMP C10H12N5O7P + ATP C10H12N5O13P3 + 345 CMP C9H12N3O8P + degradosome_inact + 330 GMP C10H12N5O8P + 1289 H+ + 338 UMP C9H11N2O9P. b2796_mRNA_degr2, no gene assigned.
- Orn_dim + 342 ATP C10H12N5O13P3 + b2797_mRNA_2 + degradosome + 342 H2O + 0.246597 b2797_min_slack + 423.643 b2797_max_slack <-> 342 ADP C10H12N5O10P2 + b2797_mRNA_2_degr + 342 H+ + 342 Phosphate. b2797_mRNA_degr1, no gene assigned.
- b2797_mRNA_2_degr + 1367 H2O -> Orn_dim_inact + 310 AMP C10H12N5O7P + 355 CMP C9H12N3O8P + degradosome_inact + 397 GMP C10H12N5O8P + 1367 H+ + 306 UMP C9H11N2O9P. b2797_mRNA_degr2, no gene assigned.
- Orn_dim + 288 ATP C10H12N5O13P3 + b2799_mRNA_2 + degradosome + 288 H2O + 0.292793 b2799_min_slack + 628.845 b2799_max_slack <-> 288 ADP C10H12N5O10P2 + b2799_mRNA_2_degr + 288 H+ + 288 Phosphate. b2799_mRNA_degr1, no gene assigned.
- b2799_mRNA_2_degr + 1151 H2O -> Orn_dim_inact + 260 AMP C10H12N5O7P + 255 CMP C9H12N3O8P + degradosome_inact + 361 GMP C10H12N5O8P + 1151 H+ + 276 UMP C9H11N2O9P. b2799_mRNA_degr2, no gene assigned.
- Orn_dim + 162 ATP C10H12N5O13P3 + b2800_mRNA_2 + degradosome + 162 H2O + 0.52017 b2800_min_slack + 383.927 b2800_max_slack <-> 162 ADP C10H12N5O10P2 + b2800_mRNA_2_degr + 162 H+ + 162 Phosphate. b2800_mRNA_degr1, no gene assigned.
- b2800_mRNA_2_degr + 647 H2O -> Orn_dim_inact + 169 AMP C10H12N5O7P + ATP C10H12N5O13P3 + 148 CMP C9H12N3O8P + degradosome_inact + 170 GMP C10H12N5O8P + 647 H+ + 160 UMP C9H11N2O9P. b2800_mRNA_degr2, no gene assigned.
- Orn_dim + 329 ATP C10H12N5O13P3 + b2801_mRNA_2 + degradosome + 329 H2O + 0.256139 b2801_min_slack + 893.622 b2801_max_slack <-> 329 ADP C10H12N5O10P2 + b2801_mRNA_2_degr + 329 H+ + 329 Phosphate. b2801_mRNA_degr1, no gene assigned.
- b2801_mRNA_2_degr + 1316 H2O -> Orn_dim_inact + 298 AMP C10H12N5O7P + ATP C10H12N5O13P3 + 331 CMP C9H12N3O8P + degradosome_inact + 297 GMP C10H12N5O8P + 1316 H+ + 390 UMP C9H11N2O9P. b2801_mRNA_degr2, no gene assigned.
- Orn_dim + 444 ATP C10H12N5O13P3 + b2802_mRNA_2 + degradosome + 444 H2O + 0.189978 b2802_min_slack + 648.704 b2802_max_slack <-> 444 ADP C10H12N5O10P2 + b2802_mRNA_2_degr + 444 H+ + 444 Phosphate. b2802_mRNA_degr1, no gene assigned.
- b2802_mRNA_2_degr + 1775 H2O -> Orn_dim_inact + 428 AMP C10H12N5O7P + 481 CMP C9H12N3O8P + degradosome_inact + 487 GMP C10H12N5O8P + 1775 H+ + 380 UMP C9H11N2O9P. b2802_mRNA_degr2, no gene assigned.
- Orn_dim + 362 ATP C10H12N5O13P3 + b2803_mRNA_2 + degradosome + 362 H2O + 0.232821 b2803_min_slack + 377.307 b2803_max_slack <-> 362 ADP C10H12N5O10P2 + b2803_mRNA_2_degr + 362 H+ + 362 Phosphate. b2803_mRNA_degr1, no gene assigned.
- b2803_mRNA_2_degr + 1448 H2O -> Orn_dim_inact + 357 AMP C10H12N5O7P + 350 CMP C9H12N3O8P + degradosome_inact + 388 GMP C10H12N5O8P + 1448 H+ + 354 UMP C9H11N2O9P. b2803_mRNA_degr2, no gene assigned.
- Orn_dim + 105 ATP C10H12N5O13P3 + b2804_mRNA_2 + degradosome + 105 H2O + 0.796204 b2804_min_slack + 741.376 b2804_max_slack <-> 105 ADP C10H12N5O10P2 + b2804_mRNA_2_degr + 105 H+ + 105 Phosphate. b2804_mRNA_degr1, no gene assigned.
- b2804_mRNA_2_degr + 422 H2O -> Orn_dim_inact + 106 AMP C10H12N5O7P + 99 CMP C9H12N3O8P + degradosome_inact + 108 GMP C10H12N5O8P + 422 H+ + 110 UMP C9H11N2O9P. b2804_mRNA_degr2, no gene assigned.
- Orn_dim + 183 ATP C10H12N5O13P3 + b2805_mRNA_2 + degradosome + 183 H2O + 0.46056 b2805_min_slack + 317.732 b2805_max_slack <-> 183 ADP C10H12N5O10P2 + b2805_mRNA_2_degr + 183 H+ + 183 Phosphate. b2805_mRNA_degr1, no gene assigned.
- b2805_mRNA_2_degr + 731 H2O -> Orn_dim_inact + 204 AMP C10H12N5O7P + 180 CMP C9H12N3O8P + degradosome_inact + 173 GMP C10H12N5O8P + 731 H+ + 175 UMP C9H11N2O9P. b2805_mRNA_degr2, no gene assigned.
- Orn_dim + 301 ATP C10H12N5O13P3 + b2810_mRNA_2 + degradosome + 301 H2O + 0.279694 b2810_min_slack + 443.501 b2810_max_slack <-> 301 ADP C10H12N5O10P2 + b2810_mRNA_2_degr + 301 H+ + 301 Phosphate. b2810_mRNA_degr1, no gene assigned.
- b2810_mRNA_2_degr + 1205 H2O -> Orn_dim_inact + 255 AMP C10H12N5O7P + ATP C10H12N5O13P3 + 315 CMP C9H12N3O8P + degradosome_inact + 359 GMP C10H12N5O8P + 1205 H+ + 276 UMP C9H11N2O9P. b2810_mRNA_degr2, no gene assigned.
- Orn_dim + 110 ATP C10H12N5O13P3 + b2811_mRNA_2 + degradosome + 110 H2O + 0.758631 b2811_min_slack + 311.113 b2811_max_slack <-> 110 ADP C10H12N5O10P2 + b2811_mRNA_2_degr + 110 H+ + 110 Phosphate. b2811_mRNA_degr1, no gene assigned.
- b2811_mRNA_2_degr + 442 H2O -> Orn_dim_inact + 112 AMP C10H12N5O7P + 109 CMP C9H12N3O8P + degradosome_inact + 133 GMP C10H12N5O8P + 442 H+ + 89 UMP C9H11N2O9P. b2811_mRNA_degr2, no gene assigned.
- Orn_dim + 274 ATP C10H12N5O13P3 + b2813_mRNA_2 + degradosome + 274 H2O + 0.30718 b2813_min_slack + 344.21 b2813_max_slack <-> 274 ADP C10H12N5O10P2 + b2813_mRNA_2_degr + 274 H+ + 274 Phosphate. b2813_mRNA_degr1, no gene assigned.
- b2813_mRNA_2_degr + 1097 H2O -> Orn_dim_inact + 253 AMP C10H12N5O7P + ATP C10H12N5O13P3 + 266 CMP C9H12N3O8P + degradosome_inact + 314 GMP C10H12N5O8P + 1097 H+ + 264 UMP C9H11N2O9P. b2813_mRNA_degr2, no gene assigned.
- Orn_dim + 313 ATP C10H12N5O13P3 + b2817_mRNA_2 + degradosome + 313 H2O + 0.268997 b2817_min_slack + 377.307 b2817_max_slack <-> 313 ADP C10H12N5O10P2 + b2817_mRNA_2_degr + 313 H+ + 313 Phosphate. b2817_mRNA_degr1, no gene assigned.
- b2817_mRNA_2_degr + 1253 H2O -> Orn_dim_inact + 315 AMP C10H12N5O7P + ATP C10H12N5O13P3 + 308 CMP C9H12N3O8P + degradosome_inact + 363 GMP C10H12N5O8P + 1253 H+ + 267 UMP C9H11N2O9P. b2817_mRNA_degr2, no gene assigned.
- Orn_dim + 333 ATP C10H12N5O13P3 + b2818_mRNA_2 + degradosome + 333 H2O + 0.253256 b2818_min_slack + 383.927 b2818_max_slack <-> 333 ADP C10H12N5O10P2 + b2818_mRNA_2_degr + 333 H+ + 333 Phosphate. b2818_mRNA_degr1, no gene assigned.
- b2818_mRNA_2_degr + 1331 H2O -> Orn_dim_inact + 324 AMP C10H12N5O7P + 322 CMP C9H12N3O8P + degradosome_inact + 377 GMP C10H12N5O8P + GTP C10H12N5O14P3 + 1331 H+ + 308 UMP C9H11N2O9P. b2818_mRNA_degr2, no gene assigned.
- Orn_dim + 198 ATP C10H12N5O13P3 + b2827_mRNA_2 + degradosome + 198 H2O + 0.424109 b2827_min_slack + 185.344 b2827_max_slack <-> 198 ADP C10H12N5O10P2 + b2827_mRNA_2_degr + 198 H+ + 198 Phosphate. b2827_mRNA_degr1, no gene assigned.
- b2827_mRNA_2_degr + 794 H2O -> Orn_dim_inact + 203 AMP C10H12N5O7P + 208 CMP C9H12N3O8P + degradosome_inact + 198 GMP C10H12N5O8P + 794 H+ + 186 UMP C9H11N2O9P. b2827_mRNA_degr2, no gene assigned.
- Orn_dim + 219 ATP C10H12N5O13P3 + b2828_mRNA_2 + degradosome + 219 H2O + 0.384938 b2828_min_slack + 165.486 b2828_max_slack <-> 219 ADP C10H12N5O10P2 + b2828_mRNA_2_degr + 219 H+ + 219 Phosphate. b2828_mRNA_degr1, no gene assigned.
- b2828_mRNA_2_degr + 875 H2O -> Orn_dim_inact + 151 AMP C10H12N5O7P + ATP C10H12N5O13P3 + 232 CMP C9H12N3O8P + degradosome_inact + 231 GMP C10H12N5O8P + 875 H+ + 261 UMP C9H11N2O9P. b2828_mRNA_degr2, no gene assigned.
- Orn_dim + 296 ATP C10H12N5O13P3 + b2835_mRNA_2 + degradosome + 296 H2O + 0.282503 b2835_min_slack + 344.21 b2835_max_slack <-> 296 ADP C10H12N5O10P2 + b2835_mRNA_2_degr + 296 H+ + 296 Phosphate. b2835_mRNA_degr1, no gene assigned.
- b2835_mRNA_2_degr + 1185 H2O -> Orn_dim_inact + 208 AMP C10H12N5O7P + 288 CMP C9H12N3O8P + degradosome_inact + 372 GMP C10H12N5O8P + 1185 H+ + 318 UMP C9H11N2O9P. b2835_mRNA_degr2, no gene assigned.
- Orn_dim + 540 ATP C10H12N5O13P3 + b2836_mRNA_2 + degradosome + 540 H2O + 0.15622 b2836_min_slack + 522.935 b2836_max_slack <-> 540 ADP C10H12N5O10P2 + b2836_mRNA_2_degr + 540 H+ + 540 Phosphate. b2836_mRNA_degr1, no gene assigned.
- b2836_mRNA_2_degr + 2159 H2O -> Orn_dim_inact + 499 AMP C10H12N5O7P + ATP C10H12N5O13P3 + 545 CMP C9H12N3O8P + degradosome_inact + 592 GMP C10H12N5O8P + 2159 H+ + 523 UMP C9H11N2O9P. b2836_mRNA_degr2, no gene assigned.
- Orn_dim + 315 ATP C10H12N5O13P3 + b2838_mRNA_2 + degradosome + 315 H2O + 0.267081 b2838_min_slack + 377.307 b2838_max_slack <-> 315 ADP C10H12N5O10P2 + b2838_mRNA_2_degr + 315 H+ + 315 Phosphate. b2838_mRNA_degr1, no gene assigned.
- b2838_mRNA_2_degr + 1262 H2O -> Orn_dim_inact + 277 AMP C10H12N5O7P + ATP C10H12N5O13P3 + 304 CMP C9H12N3O8P + degradosome_inact + 366 GMP C10H12N5O8P + 1262 H+ + 315 UMP C9H11N2O9P. b2838_mRNA_degr2, no gene assigned.
- Orn_dim + 354 ATP C10H12N5O13P3 + b2841_mRNA_2 + degradosome + 354 H2O + 0.23774 b2841_min_slack + 549.412 b2841_max_slack <-> 354 ADP C10H12N5O10P2 + b2841_mRNA_2_degr + 354 H+ + 354 Phosphate. b2841_mRNA_degr1, no gene assigned.